Citrate cycle (TCA cycle) in Staphylococcus aureus (strain Mu3 / ATCC 700698)
Subsystem of Path2Models BMID000000141219, a genome-scale metabolic model of Staphylococcus aureus (strain Mu3 / ATCC 700698). It holds 25 reactions and 27 genes.
The model assigns no subsystems; reactions are grouped by the KEGG pathway of their KEGG reaction, so a group may be only a fragment of its pathway. Arrows are two-way because the pipeline did not curate directions.

1. oxalosuccinate carboxy-lyase (2-oxoglutarate-forming), EC 1.1.1.41, 1.1.1.42, 4.1.1.-
   H(+) + oxalatosuccinate(3-) ⇌ CO(2) + 2-oxoglutarate  (intracellular)
   Genes: SAHV_1680

2. 2-oxoglutarate:ferredoxin oxidoreductase (decarboxylating), EC 1.2.7.3
   2 H(+) + CO(2) + 2 reduced ferredoxin + succinyl-CoA(5-) ⇌ CoA + 2 oxidized ferredoxin + 2-oxoglutarate  (intracellular)
   Genes: SAHV_1279 or SAHV_1280 or SAHV_1088 or SAHV_1400 or SAHV_1401 or SAHV_1506

3. R00621, EC 1.2.4.2
   2 H(+) + 2-oxoglutarate + Thiamine diphosphate ⇌ CO(2) + 3-Carboxy-1-hydroxypropyl-ThPP  (intracellular)
   Genes: SAHV_1401 or SAHV_1088 or SAHV_1279 or SAHV_1280 or SAHV_1400 or SAHV_1506

4. R03316, EC 1.2.4.2
   [Dihydrolipoyllysine-residue succinyltransferase] S-succinyldihydrolipoyllysine + Thiamine diphosphate ⇌ 3-Carboxy-1-hydroxypropyl-ThPP + Enzyme N6-(lipoyl)lysine  (intracellular)
   Genes: SAHV_1401 or SAHV_1088 or SAHV_1279 or SAHV_1280 or SAHV_1400 or SAHV_1506

5. R03270, EC 1.2.4.1
   H(+) + [Dihydrolipoyllysine-residue acetyltransferase] S-acetyldihydrolipoyllysine + Thiamine diphosphate ⇌ 2-Hydroxyethyl-ThPP + Enzyme N6-(lipoyl)lysine  (intracellular)
   Genes: SAHV_1085 or SAHV_1086 or SAHV_1087 or SAHV_1088 or SAHV_1506

6. pyruvate:thiamin diphosphate acetaldehydetransferase (decarboxylating), EC 1.2.4.1, 2.2.1.6, 4.1.1.1
   H(+) + H(+) + pyruvate + Thiamine diphosphate ⇌ CO(2) + 2-Hydroxyethyl-ThPP  (intracellular)
   Genes: SAHV_1085 or SAHV_1086 or SAHV_2039 or SAHV_2040 or SAHV_2191 or SAHV_1087 or SAHV_1088 or SAHV_1506

7. ATP:oxaloacetate carboxy-lyase (transphosphorylating;phosphoenolpyruvate-forming), EC 4.1.1.49
   CO(2) + ADP + phosphoenolpyruvate ⇌ ATP + oxaloacetate  (intracellular)
   Genes: SAHV_1776

8. acetyl-CoA:oxaloacetate C-acetyltransferase (thioester-hydrolysing), EC 2.3.3.1, 2.3.3.3, 4.1.3.7
   H2O + acetyl-CoA(4-) + oxaloacetate ⇌ H(+) + CoA + citrate  (intracellular)
   Genes: SAHV_1681

9. citrate hydro-lyase (cis-aconitate-forming), EC 4.2.1.3, 4.2.1.4
   H2O + cis-aconitate(3-) ⇌ citrate  (intracellular)
   Genes: SAHV_1338

10. acetyl-CoA:oxaloacetate C-acetyltransferase [(pro-S)-carboxymethyl-forming, ADP-phosphorylating], EC 2.3.3.8, 4.1.3.6
   CoA + citrate + ATP ⇌ acetyl-CoA(4-) + oxaloacetate + ADP + phosphate  (intracellular)
   Genes: SAHV_1681

11. acetyl-CoA:enzyme N6-(dihydrolipoyl)lysine S-acetyltransferase, EC 2.3.1.12
   dihydrolipoylprotein + acetyl-CoA(4-) ⇌ CoA + [Dihydrolipoyllysine-residue acetyltransferase] S-acetyldihydrolipoyllysine  (intracellular)
   Genes: SAHV_1087 or SAHV_1085 or SAHV_1086 or SAHV_1088 or SAHV_1506

12. pyruvate:ferredoxin 2-oxidoreductase (CoA-acetylating), EC 1.2.7.-, 1.2.7.1
   H(+) + CO(2) + reduced ferredoxin + acetyl-CoA(4-) ⇌ CoA + oxidized ferredoxin + pyruvate  (intracellular)
   Genes: SAHV_0225 or SAHV_1085 or SAHV_1086 or SAHV_1087 or SAHV_1088 or SAHV_1506

13. Pyruvate:carbon-dioxide ligase (ADP-forming), EC 6.4.1.1
   pyruvate + ATP + bicarbonate ⇌ H(+) + oxaloacetate + ADP + phosphate  (intracellular)
   Genes: SAHV_1106

14. GTP:oxaloacetate carboxy-lyase (adding GTP;phosphoenolpyruvate-forming), EC 4.1.1.32
   H(+) + oxaloacetate + GTP ⇌ CO(2) + GDP(2-) + phosphoenolpyruvate  (intracellular)
   Genes: SAHV_1776

15. ITP:oxaloacetate carboxy-lyase (adding ITP; phosphoenolpyruvate-forming), EC 4.1.1.32, 4.1.1.49
   H(+) + CO(2) + phosphoenolpyruvate + IDP ⇌ ITP(3-) + oxaloacetate  (intracellular)
   Genes: SAHV_1776

16. Succinate:CoA ligase (IDP-forming), EC 6.2.1.4
   H(+) + phosphate + IDP + succinyl-CoA(5-) ⇌ CoA + succinate(2-) + ITP(3-)  (intracellular)
   Genes: SAHV_1235 or SAHV_1236

17. Succinate:CoA ligase (ADP-forming), EC 6.2.1.4, 6.2.1.5
   ADP + phosphate + succinyl-CoA(5-) ⇌ CoA + succinate(2-) + ATP  (intracellular)
   Genes: SAHV_1235 or SAHV_1236

18. Succinate:CoA ligase (GDP-forming), EC 6.2.1.4
   H(+) + CoA + succinate(2-) + GTP ⇌ GDP(2-) + phosphate + succinyl-CoA(5-)  (intracellular)
   Genes: SAHV_1235 or SAHV_1236

19. succinyl-CoA:enzyme N6-(dihydrolipoyl)lysine S-succinyltransferase, EC 2.3.1.61
   dihydrolipoylprotein + succinyl-CoA(5-) ⇌ CoA + [Dihydrolipoyllysine-residue succinyltransferase] S-succinyldihydrolipoyllysine  (intracellular)
   Genes: SAHV_1400 or SAHV_1088 or SAHV_1279 or SAHV_1280 or SAHV_1401 or SAHV_1506

20. Succinate:ubiquinone oxidoreductase, EC 1.3.5.1
   succinate(2-) + Ubiquinone ⇌ Ubiquinol + fumarate(2-)  (intracellular)
   Genes: SAHV_1138 or SAHV_1139 or SAHV_1140

21. (S)-malate hydro-lyase (fumarate-forming), EC 4.2.1.2
   H2O + fumarate(2-) ⇌ (S)-malate  (intracellular)
   Genes: SAHV_1836

22. Isocitrate:NAD+ oxidoreductase (decarboxylating), EC 1.1.1.286, 1.1.1.41
   NAD(+) + isocitrate(3-) ⇌ NADH(2-) + CO(2) + 2-oxoglutarate  (intracellular)
   Genes: SAHV_1680

23. enzyme N6-(dihydrolipoyl)lysine:NAD+ oxidoreductase, EC 1.8.1.4
   H(+) + NADH(2-) + Enzyme N6-(lipoyl)lysine ⇌ dihydrolipoylprotein + NAD(+)  (intracellular)
   Genes: SAHV_1088 or SAHV_1506 or SAHV_1279 or SAHV_1280 or SAHV_1400 or SAHV_1401 or SAHV_1503 or SAHV_1504 or SAHV_1505 or SAHV_1085 or SAHV_1086 or SAHV_1087

24. Isocitrate:NADP+ oxidoreductase, EC 1.1.1.42
   H(+) + oxalatosuccinate(3-) + NADPH ⇌ NADP(+) + isocitrate(3-)  (intracellular)
   Genes: SAHV_1680

25. isocitrate hydro-lyase (cis-aconitate-forming), EC 4.2.1.3
   H2O + cis-aconitate(3-) ⇌ isocitrate(3-)  (intracellular)
   Genes: SAHV_1338

Genes: SAHV_1085, SAHV_1086, SAHV_2039, SAHV_2040, SAHV_2191, SAHV_1087, SAHV_1088, SAHV_1506, SAHV_1279, SAHV_1280, SAHV_1400, SAHV_1401, SAHV_1503, SAHV_1504, SAHV_1505, SAHV_1776, SAHV_1235, SAHV_1236, SAHV_1680, SAHV_1836, SAHV_1338, SAHV_1681, SAHV_1106, SAHV_0225, SAHV_1138, SAHV_1139, SAHV_1140